Carbon fixation in photosynthetic organisms - Streptococcus suis GZ1 (serotype 2)
KEGG pathway ssw00710
Organism: Streptococcus suis GZ1 (serotype 2) (Prokaryotes > Bacteria > Bacilli > Streptococcus)
Derived from the reference map by orthology, which does not show that the pathway is active here.
Class: Metabolism > Energy metabolism

[Reductive pentose phosphate cycle (Calvin cycle) (module M00165, partly present)]
Step 1: CO2 + D-Ribulose 1,5-bisphosphate => 3-Phospho-D-glycerate. Reaction R00024. No gene is listed for this step.
Step 2: 3-Phospho-D-glycerate => 3-Phospho-D-glyceroyl phosphate. ATP + 3-Phospho-D-glycerate <=> ADP + 3-Phospho-D-glyceroyl phosphate (R01512, EC 2.7.2.3). Catalysed by phosphoglycerate kinase: SSGZ1_0146.
Step 3: 3-Phospho-D-glyceroyl phosphate => D-Glyceraldehyde 3-phosphate. D-Glyceraldehyde 3-phosphate + Orthophosphate + NAD+ <=> 3-Phospho-D-glyceroyl phosphate + NADH + H+ (R01061, EC 1.2.1.12). Catalysed by glyceraldehyde 3-phosphate dehydrogenase (phosphorylating): SSGZ1_0145.
Step 4: D-Glyceraldehyde 3-phosphate <=> Glycerone phosphate (R01015, EC 5.3.1.1). Catalysed by triosephosphate isomerase (TIM): SSGZ1_0522.
Step 5: D-Glyceraldehyde 3-phosphate + Glycerone phosphate => D-Fructose 1,6-bisphosphate. D-Fructose 1,6-bisphosphate <=> Glycerone phosphate + D-Glyceraldehyde 3-phosphate (R01068, EC 4.1.2.13). Catalysed by fructose-bisphosphate aldolase, class II: SSGZ1_0309.
Step 6: D-Fructose 1,6-bisphosphate => D-Fructose 6-phosphate. Reaction R00762. No gene is listed for this step.
Step 7: D-Fructose 6-phosphate + D-Glyceraldehyde 3-phosphate <=> D-Erythrose 4-phosphate + D-Xylulose 5-phosphate (R01067, EC 2.2.1.1). Catalysed by transketolase: SSGZ1_0175, SSGZ1_0176, SSGZ1_1865.
Step 8: D-Erythrose 4-phosphate + Glycerone phosphate => Sedoheptulose 1,7-bisphosphate. Sedoheptulose 1,7-bisphosphate <=> Glycerone phosphate + D-Erythrose 4-phosphate (R01829, EC 4.1.2.13). Catalysed by fructose-bisphosphate aldolase, class II: SSGZ1_0309.
Step 9: From the product of step 7: D-Erythrose 4-phosphate + D-Fructose 6-phosphate => Sedoheptulose 7-phosphate + D-Glyceraldehyde 3-phosphate. Sedoheptulose 7-phosphate + D-Glyceraldehyde 3-phosphate <=> D-Erythrose 4-phosphate + D-Fructose 6-phosphate (R08575, EC 2.2.1.2). Catalysed by transaldolase: SSGZ1_0704.
Step 10: From the product of step 8: Sedoheptulose 1,7-bisphosphate => Sedoheptulose 7-phosphate. Reaction R01845. No gene is listed for this step.
Step 11: Sedoheptulose 7-phosphate + D-Glyceraldehyde 3-phosphate <=> D-Ribose 5-phosphate + D-Xylulose 5-phosphate (R01641, EC 2.2.1.1). Catalysed by transketolase: SSGZ1_0175, SSGZ1_0176, SSGZ1_1865.
Step 12: D-Ribose 5-phosphate <=> D-Ribulose 5-phosphate (R01056, EC 5.3.1.6). Catalysed by ribose 5-phosphate isomerase A: SSGZ1_1284.
Step 13: From the product of step 11: D-Xylulose 5-phosphate => D-Ribulose 5-phosphate. D-Ribulose 5-phosphate <=> D-Xylulose 5-phosphate (R01529, EC 5.1.3.1). Catalysed by ribulose-phosphate 3-epimerase: SSGZ1_1809.
Step 14: D-Ribulose 5-phosphate => D-Ribulose 1,5-bisphosphate. Reaction R01523. No gene is listed for this step.

[Further reactions]
  Phosphoenolpyruvate => Oxaloacetate. Orthophosphate + Oxaloacetate <=> H2O + Phosphoenolpyruvate + CO2 (R00345, EC 4.1.1.31). Catalysed by phosphoenolpyruvate carboxylase: SSGZ1_0518.

[Compounds on the reference map, across all species]
H2O; CO2; Pyruvate; Oxaloacetate; L-Alanine; L-Aspartate; Phosphoenolpyruvate; D-Fructose 6-phosphate; Glycerone phosphate; D-Ribose 5-phosphate; D-Glyceraldehyde 3-phosphate; (S)-Malate; 3-Phospho-D-glycerate; D-Ribulose 5-phosphate; D-Xylulose 5-phosphate; 3-Phospho-D-glyceroyl phosphate; D-Erythrose 4-phosphate; D-Fructose 1,6-bisphosphate; Sedoheptulose 1,7-bisphosphate; D-Ribulose 1,5-bisphosphate; Sedoheptulose 7-phosphate

[Related pathways]
  Glycolysis / Gluconeogenesis; Phenylalanine, tyrosine and tryptophan biosynthesis; Glyoxylate and dicarboxylate metabolism; Other carbon fixation pathways
